agita_genomic (mishakula-group/Dechloromonas_agitata_GSM): L-alanine biosynthesis I
Organism: an organism or community that the file does not name
4 reactions and 3 genes.

1. L-Leucine:2-oxoglutarate aminotransferase (BCTA_glu_h), EC 2.6.1.42
   2-Oxoglutarate-c0 + L-Leucine-c0 ⇌ L-Glutamate-c0 + 4MOP-c0  (cytosol)
   Genes: NZ_KI912532_1_1054905_1054018 or NZ_KI912532_1_3609769_3610662

2. L-Valine:2-oxoglutarate aminotransferase (BCTA_val_h), EC 2.6.1.42
   2-Oxoglutarate-c0 + L-Valine-c0 ⇌ L-Glutamate-c0 + 3-Methyl-2-oxobutanoate-c0  (cytosol)
   Genes: NZ_KI912532_1_1054905_1054018 or NZ_KI912532_1_3609769_3610662

3. L-Valine:pyruvate aminotransferase (VPAMTr), EC 2.6.1.66
   Pyruvate-c0 + L-Valine-c0 ⇌ L-Alanine-c0 + 3-Methyl-2-oxobutanoate-c0  (cytosol)
   Genes: NZ_KI912532_1_249707_250861

4. L-Isoleucine:2-oxoglutarate aminotransferase (BCTA), EC 2.6.1.42
   2-Oxoglutarate-c0 + L-Isoleucine-c0 ⇌ L-Glutamate-c0 + 3MOP-c0  (cytosol)
   Genes: NZ_KI912532_1_1054905_1054018 or NZ_KI912532_1_3609769_3610662

Genes: NZ_KI912532_1_1054905_1054018, NZ_KI912532_1_3609769_3610662, NZ_KI912532_1_249707_250861